# C5-Branched dibasic acid metabolism - Hyphomicrobium sp. 1Nfss2.1
KEGG pathway hyph00660
Organism: Hyphomicrobium sp. 1Nfss2.1 (Prokaryotes > Bacteria > Alphaproteobacteria > Hyphomicrobium)
Genes are placed on KEGG's reference pathway by orthology. The organism may not use every step.
Only part of this genome's gene assignments is listed here.
Class: Metabolism > Carbohydrate metabolism

## Reactions
  (R)-2-Methylmalate <=> 2-Methylmaleate. (R)-2-Methylmalate <=> 2-Methylmaleate + H2O (R03896, EC 4.2.1.35). Catalysed by 3-isopropylmalate/(R)-2-methylmalate dehydratase small subunit: leuD (HNF_2547).
  2-Methylmaleate <=> D-erythro-3-Methylmalate. 2-Methylmaleate + H2O <=> D-erythro-3-Methylmalate (R03898, EC 4.2.1.35). Catalysed by 3-isopropylmalate/(R)-2-methylmalate dehydratase small subunit: leuD.
  D-erythro-3-Methylmalate <=> 2-Oxobutanoate. 2-Oxobutanoate + CO2 + NADH + H+ <=> D-erythro-3-Methylmalate + NAD+ (R00994, EC 1.1.1.85). Catalysed by 3-isopropylmalate dehydrogenase: leuB (HNF_2518).
  Pyruvate => (S)-2-Acetolactate. (S)-2-Acetolactate + CO2 <=> 2 Pyruvate (R00226, EC 2.2.1.6). Catalysed by acetolactate synthase I/III small subunit: ilvH (HNF_0672).
  Propanoyl-CoA + Glyoxylate <=> L-erythro-3-Methylmalyl-CoA (R00934, EC 4.1.3.24). Catalysed by malyl-CoA/(S)-citramalyl-CoA lyase: mclA (HNF_0550), mcl (HNF_2812).
  L-erythro-3-Methylmalyl-CoA <=> 2-Methylfumaryl-CoA. L-erythro-3-Methylmalyl-CoA <=> 2-Methylfumaryl-CoA + H2O (R05076, EC 4.2.1.148). Catalysed by 2-methylfumaryl-CoA hydratase: mch (HNF_2429).
  Itaconate <=> Itaconyl-CoA. ATP + Itaconate + CoA <=> ADP + Orthophosphate + Itaconyl-CoA (R02404, EC 6.2.1.5). Catalysed by succinyl-CoA synthetase alpha subunit: sucD (HNF_2407); succinyl-CoA synthetase beta subunit: sucC (HNF_2409).
  (3S)-Citramalyl-CoA <=> Pyruvate. (3S)-Citramalyl-CoA <=> Acetyl-CoA + Pyruvate (R00237, EC 4.1.3.25). Catalysed by malyl-CoA/(S)-citramalyl-CoA lyase: mclA, mcl.
